Citrate cycle (TCA cycle) in Lacticaseibacillus paracasei subsp. paracasei Lpp219
Subsystem of Lactobacillus paracasei subsp. paracasei Lpp219 (Tjmoutinho/Lactobacillus), a genome-scale metabolic model of Lacticaseibacillus paracasei subsp. paracasei Lpp219. It holds 3 reactions and 2 genes.
The model file names no subsystems; reactions are grouped by the subsystem or pathway that their identifiers have in BiGG, VMH, KEGG or MetaCyc, so a group may be only a fragment of its pathway.

reaction | equation | compartment | EC | gene rule | PMID
(S)-malate hydro-lyase (fumarate-forming) | L-Malate <-> H2O + Fumarate | cytosol | 4.2.1.2 | 1256196_._3_._peg_._1671 | -
3-Carboxy-1-hydroxypropyl-ThPP:lipoamde | Lipoamide + 3-Carboxy-1-hydroxypropyl-ThPP <-> TPP + S-Succinyldihydrolipoamide | cytosol | 1.2.4.2 | 1256196_._3_._peg_._45 | -
2-Oxoglutarate:Thiamin diphosphate 2-oxidoreductase(decarboxylating | 2-Oxoglutarate + TPP + H+ -> CO2 + 3-Carboxy-1-hydroxypropyl-ThPP | cytosol | 1.2.4.2 | 1256196_._3_._peg_._45 | -

Genes: 1256196_._3_._peg_._45, 1256196_._3_._peg_._1671